Starch and sucrose metabolism in Gardnerella vaginalis
Subsystem of 2702.475 (emmamglass/bacterialvaginosis_interactions), a genome-scale metabolic model of Gardnerella vaginalis. It holds 9 reactions and 16 genes.
The model file names no subsystems; reactions are grouped by the subsystem or pathway that their identifiers have in BiGG, VMH, KEGG or MetaCyc, so a group may be only a fragment of its pathway.
The model names genes by KEGG entries, such as gva:HMPREF0424_1294. These are probably homologs, not this organism's own genes.

1. Maltose alpha-D-glucosylmutase, EC 5.4.99.16
   Maltose <=> TRHL  (cytosol)
   Genes: gva:HMPREF0424_1294

2. D-Glucoside glucohydrolase, EC 3.2.1.21
   D-Glucoside + H2O <=> D-Glucose + ROH  (cytosol)
   Genes: noa:BKM31_32915 or now:GBF35_11770

3. Cellobiose Glucohydrolase, EC 3.2.1.21
   CELB + H2O <=> 2 beta-D-Glucose  (cytosol)
   Genes: noa:BKM31_32915 or now:GBF35_11770

4. Isomaltose 6-alpha-D-glucanohydrolase, EC 3.2.1.10
   Brachiose + H2O <=> beta-D-Glucose + ALPHA-D-GLUCOSE  (cytosol)
   Genes: gva:HMPREF0424_1332

5. maltose glucohydrolase, EC 3.2.1.20
   H2O + Maltose <=> 2 ALPHA-D-GLUCOSE  (cytosol)
   Genes: gwc:GWCH70_0704

6. R06088, EC 3.2.1.20, 3.2.1.26, 3.2.1.48
   H2O + Sucrose <=> ALPHA-D-GLUCOSE + FRUCTOSE  (cytosol)
   Genes: gwc:GWCH70_0704

7. Hexokinase, EC 2.7.1.1, 2.7.1.4
   FRUCTOSE + ATP <=> ADP + H+ + 6-O-phosphonato-beta-D-fructofuranose  (cytosol)
   Genes: gva:HMPREF0424_0462

8. 1,4-alpha-D-Glucan:orthophosphate alpha-D-glucosyltransferase, EC 2.4.1.1
   Amylose + Glucose-1-phosphate <=> Phosphate + Starch  (cytosol)
   Genes: gva:HMPREF0424_1298 or gvh:HMPREF9231_0306 or gva:HMPREF0424_1299 or thf:MA03_05655 or gva:HMPREF0424_0023 or gva:HMPREF0424_0251 or gva:HMPREF0424_0610 or gvg:HMPREF0421_21227

9. beta-D-Glucose 1-phosphate 1,6-phosphomutase, EC 5.4.2.6
   beta-D-Glucose 1-phosphate <=> beta-D-Glucose 6-phosphate  (cytosol)
   Genes: ten:LPB136_00685 or osp:Odosp_1467